Path2Models BMID000000141424: Stilbenoid, diarylheptanoid and gingerol biosynthesis
Organism: Stigmatella aurantiaca (strain DW4/3-1)
1 reaction and 4 genes.
The model assigns no subsystems; reactions are grouped by the KEGG pathway of their KEGG reaction, so a group may be only a fragment of its pathway. Arrows are two-way because the pipeline did not curate directions.

1. R04257 (MNXR59619_i), EC 1.14.-.-
   piceatannol <-> trans-resveratrol  (intracellular)
   Genes: STAUR_0257 or STAUR_0821 or STAUR_1562 or STAUR_1628